# Cardiolipin Biosynthesis CL(15:0/20:0/20:0/23:0) (SMP0222134)

Organism: Homo sapiens
Category: Metabolite Pathway / Metabolic

## Description
Cardiolipin (CL) is an important component of the inner mitochondrial membrane where it constitutes about 20% of the total lipid composition. It is essential for the optimal function of numerous enzymes that are involved in mitochondrial energy metabolism (Wikipedia). Cardiolipin biosynthesis occurs mainly in the mitochondria, but there also exists an alternative synthesis route for CDP-diacylglycerol that takes place in the endoplasmic reticulum. This second route may supplement this pathway. All membrane-localized enzymes are coloured dark green in the image. First, dihydroxyacetone phosphate (or glycerone phosphate) from glycolysis is used by the cytosolic enzyme glycerol-3-phosphate dehydrogenase [NAD(+)] to synthesize sn-glycerol 3-phosphate. Second, the mitochondrial outer membrane enzyme glycerol-3-phosphate acyltransferase esterifies an acyl-group to the sn-1 position of sn-glycerol 3-phosphate to form 1-acyl-sn-glycerol 3-phosphate (lysophosphatidic acid or LPA). Third, the enzyme 1-acyl-sn-glycerol-3-phosphate acyltransferase converts LPA into phosphatidic acid (PA or 1,2-diacyl-sn-glycerol 3-phosphate) by esterifying an acyl-group to the sn-2 position of the glycerol backbone. PA is then transferred to the inner mitochondrial membrane to continue cardiolipin synthesis. Fourth, magnesium-dependent phosphatidate cytidylyltransferase catalyzes the conversion of PA into CDP-diacylglycerol. Fifth, CDP-diacylglycerol--glycerol-3-phosphate 3-phosphatidyltransferase synthesizes phosphatidylglycerophosphate (PGP). Sixth, phosphatidylglycerophosphatase and protein-tyrosine phosphatase dephosphorylates PGP to form phosphatidylglycerol (PG). Last, cardiolipin synthase catalyzes the synthesis of cardiolipin by transferring a phosphatidyl group from a second CDP-diacylglycerol to PG. It requires a divalent metal cation cofactor.

## Reactions among these elements
1. Dihydroxyacetone phosphate + NADH => Glycerol 3-phosphate + NAD; enzyme: Glycerol-3-phosphate dehydrogenase [NAD(+)], cytoplasmic (GPD1)
2. CDP-DG(15:0/15:0) + Glycerol 3-phosphate => PGP(15:0/15:0) + Cytidine monophosphate; enzyme: CDP-diacylglycerol--glycerol-3-phosphate 3-phosphatidyltransferase, mitochondrial

## Proteins
Glycerol-3-phosphate dehydrogenase [NAD(+)], cytoplasmic (GPD1, P21695); 1-Acyl-sn-glycerol-3-phosphate acyltransferase epsilon (AGPAT5, Q9NUQ2); Phosphatidate cytidylyltransferase 2 (CDS2, O95674); CDP-diacylglycerol--glycerol-3-phosphate 3-phosphatidyltransferase, mitochondrial (PGS1, Q32NB8); Phosphatidylglycerophosphatase and protein-tyrosine phosphatase 1 (PTPMT1, Q8WUK0); Cardiolipin synthase (CRLS1, Q9UJA2); Glycerol-3-phosphate acyltransferase

## Genes in the diagram
GPAM

## Metabolites
CDP-DG(15:0/15:0); Coenzyme A; Cytidine monophosphate; Cytidine triphosphate; Dihydroxyacetone phosphate; Glycerol 3-phosphate; Hydrogen Ion; LysoPA(15:0/0:0); NAD; NADH; Oleoyl-CoA; PA(15:0/15:0); PG(16:0/16:0); PGP(15:0/15:0); Phosphate; Pyrophosphate; Tetradecanoyl-CoA ; Water

## References
PMID 16678169, PMID 21173190, PMID 22409430, PMID 16460752, PMID 24549054, PMID 7772607, PMID 14702039, PMID 17974005